One subsystem of Model Exported from COBRA Toolbox (emilpaulitz/PCM), a genome-scale metabolic model of an organism or community that the file does not name: 4 reactions.

1. deamido-NAD+:L-glutamine amido-ligase (AMP-forming), EC 6.3.5.1
   H2O, water + Adenosine 5-triphosphate + Glutamine + Deamino-NAD+ + 0.44804 prot_standard → Adenosine 5-monophosphate + Diphosphate, Pyrophosphate + Glutamate + H+, proton + Nicotinamide adenine dinucleotide  (chloroplast)
   Rhea 24384, 24385; KEGG R00257; MetaNetX MNXR190938
   Note: Evidence and GPR from Uniprot or BRENDA

2. nicotinamide amidohydrolase, EC 3.5.1.19
   H2O, water + H+, proton + Nicotinamide + 0.44804 prot_standard → Nicotinate + Ammonia  (chloroplast)
   Rhea 14545, 14546; KEGG R01268; MetaNetX MNXR101977
   Note: Evidence and GPR from Uniprot or BRENDA

3. 5-phospho-alpha-D-ribose 1-diphosphate:nicotinate ligase (ADP, diphosphate-forming), EC 6.3.4.21
   H2O, water + Adenosine 5-triphosphate + Nicotinate + 5-Phosphoribosyl 1-pyrophosphate + 0.44804 prot_standard → Adenosine 5-diphosphate + Orthophosphate + Diphosphate, Pyrophosphate + H+, proton + Nicotinic acid ribonucleotide  (chloroplast)
   Rhea 36163, 36164; KEGG R01724; MetaNetX MNXR188489
   Note: Evidence and GPR from Uniprot or BRENDA

4. ATP:nicotinamide-nucleotide adenylyltransferase, EC 2.7.7.1, 2.7.7.18
   Adenosine 5-triphosphate + H+, proton + Nicotinic acid ribonucleotide + 0.44804 prot_standard → Diphosphate, Pyrophosphate + Deamino-NAD+  (chloroplast)
   Rhea 22860, 22861; KEGG R03005; MetaNetX MNXR188513
   Note: Evidence and GPR from Uniprot or BRENDA

Subsystem: MetaCyc:NAD salvage pathway V (PNC V cycle)